v4.1.2 (Halion1/dFBA-Y.lipo): Glycosylphosphatidylinositol (GPI)-anchor biosynthesis
Organism: Yarrowia lipolytica
7 reactions and 9 genes.

reaction | equation | compartment | EC | gene rule | PMID
y000518: GPI-anchor assembly, step 2 | 6-(N-acetyl-alpha-D-glucosaminyl)-1-phosphatidyl-1D-myo-inositol + H2O <-> 6-(alpha-D-glucosaminyl)-1-phosphatidyl-1D-myo-inositol + acetate + H+ | endoplasmic reticulum | 3.5.1.89 | YALI0E21934g | 10085243
y000137: acylation of GPI inositol at 2 position, GPI-anchor assembly, step 3 | 6-(alpha-D-glucosaminyl)-1-phosphatidyl-1D-myo-inositol + palmitoyl-CoA <-> 6-(alpha-D-glucosaminyl)-O-acyl-1-phosphatidyl-1D-myo-inositol + CoA | endoplasmic reticulum | 2.3.-.- | YALI0C23793g | 12714589
y000519: GPI-anchor assembly, step 5 | 6-(alpha-D-glucosaminyl)-O-acyl-1-phosphatidyl-1D-myo-inositol + dolichyl D-mannosyl phosphate <-> 6-O-[alpha-D-mannosyl-(1-4)-alpha-D-glucosaminyl]-O-acyl-1-phosphatidyl-1D-myo-inositol + dolichyl phosphate | endoplasmic reticulum | 2.4.1.- | YALI0E17391g and YALI0A20922g | 11102867
y000520: GPI-anchor assembly, step 6 | 6-O-[alpha-D-mannosyl-(1-4)-alpha-D-glucosaminyl]-O-acyl-1-phosphatidyl-1D-myo-inositol + phosphatidylethanolamine <-> 6-O-{2-O-[(2-aminoethyl)phosphoryl]-alpha-D-mannosyl-(1-4)-alpha-D-glucosaminyl}-O-acyl-1-phosphatidyl-1D-myo-inositol | endoplasmic reticulum | 2.-.-.- | YALI0F20570g | 11102867
y000521: GPI-anchor assembly, step 7 | dolichyl D-mannosyl phosphate + 6-O-{2-O-[(2-aminoethyl)phosphoryl]-alpha-D-mannosyl-(1-4)-alpha-D-glucosaminyl}-O-acyl-1-phosphatidyl-1D-myo-inositol <-> dolichyl phosphate + 6-O-{alpha-D-mannosyl-(1-6)-2-O-[(2-aminoethyl)phosphoryl]-alpha-D-mannosyl-(1-4)-alpha-D-glucosaminyl}-O-acyl-1-phosphatidyl-1D-myo-inositol | endoplasmic reticulum | 2.4.1.- | YALI0F11649g | 15623507
y000522: GPI-anchor assembly, step 8 | 6-O-{alpha-D-mannosyl-(1-6)-2-O-[(2-aminoethyl)phosphoryl]-alpha-D-mannosyl-(1-4)-alpha-D-glucosaminyl}-O-acyl-1-phosphatidyl-1D-myo-inositol + dolichyl D-mannosyl phosphate <-> 6-O-{alpha-D-mannosyl-(1-2)-alpha-D-mannosyl-(1-6)-2-O-[(2-aminoethyl)phosphoryl]-alpha-D-mannosyl-(1-4)-alpha-D-glucosaminyl}-O-acyl-1-phosphatidyl-1D-myo-inositol | endoplasmic reticulum | 2.4.1.- | YALI0D04202g | 11102867
y000523: GPI-anchor assembly, step 9 | 6-O-{alpha-D-mannosyl-(1-2)-alpha-D-mannosyl-(1-6)-2-O-[(2-aminoethyl)phosphoryl]-alpha-D-mannosyl-(1-4)-alpha-D-glucosaminyl}-O-acyl-1-phosphatidyl-1D-myo-inositol + phosphatidylethanolamine <-> 6-[6-(2-aminoethylphosphoryl)-alpha-mannosyl-(1-6)-2-(2-aminoethylphosphoryl)-alpha-mannosyl-(1-6)-alpha-2-(2-aminoethylphosphoryl)mannosyl-(1-4)-alpha-glucosaminyl]-O-acyl-1-phosphatidyl-1D-myo-inositol + diglyceride | endoplasmic reticulum | 2.-.-.- | YALI0E03960g or YALI0E12089g | 10793139